One subsystem of enterocyte_VMH_v2 (Anna-cell/mimeco), a genome-scale metabolic model of Homo sapiens: 6 reactions.
The model file names no subsystems; reactions are grouped by the subsystem or pathway that their identifiers have in BiGG, VMH, KEGG or MetaCyc, so a group may be only a fragment of its pathway.

1. tanslocation of 1-alpha,25-Dihydroxyvitamin D3 to nucleus
   calcitriol [cytosol] -> calcitriol [nucleus]

2. transport of GABA
   4-Aminobutanoate [cytosol] -> 4-Aminobutanoate [nucleus]

3. dATP diffusion in nucleus
   dATP [cytosol] <-> dATP [nucleus]

4. dCTP diffusion in nucleus
   dCTP [cytosol] <-> dCTP [nucleus]

5. dGTP diffusion in nucleus
   dGTP [cytosol] <-> dGTP [nucleus]

6. dTTP diffusion in nucleus
   dTTP [cytosol] <-> dTTP [nucleus]

Subsystem: Transport, Nuclear